One subsystem of AGORA 1.03 Veillonella dispar ATCC 17748, a genome-scale metabolic model of Veillonella dispar ATCC 17748: 3 reactions and 3 genes.

reaction | equation | compartment | EC | gene rule | PMID
Carboxylic Acid Dissociation | carbon dioxide + Water <-> proton + Bicarbonate | cytosol | - | g.2193.peg.158 or g.2193.peg.9 | -
Inorganic Triphosphatase | Water + triphosphate(5-) -> proton + hydrogenphosphate + Diphosphate | cytosol | 3.6.1.25 | - | -
Peroxidase (Multiple Substrates) | Hydrogen peroxide + methanol -> formaldehyde + 2 Water | cytosol | 1.11.1.21, 1.11.1.6, 1.11.1.7 | g.2193.peg.1800 | -

Genes: g.2193.peg.158, g.2193.peg.9, g.2193.peg.1800

Subsystem: Miscellaneous